# Biosynthesis of siderophore group nonribosomal peptides - Agrobacterium tumefaciens S33
KEGG pathway ata01053
Organism: Agrobacterium tumefaciens S33 (Prokaryotes > Bacteria > Alphaproteobacteria > Agrobacterium)
Derived from the reference map by orthology, which does not show that the pathway is active here.
Class: Metabolism > Metabolism of terpenoids and polyketides

## Reactions
  Chorismate <=> Isochorismate (R01717, EC 5.4.4.2). Catalysed by isochorismate synthase: AWN88_09705.
  Isochorismate => (2S,3S)-2,3-Dihydro-2,3-dihydroxybenzoate. Isochorismate + H2O <=> (2S,3S)-2,3-Dihydro-2,3-dihydroxybenzoate + Pyruvate (R03037, EC 3.3.2.1). Catalysed by bifunctional isochorismate lyase / aryl carrier protein: AWN88_09695.
  (2S,3S)-2,3-Dihydro-2,3-dihydroxybenzoate => 2,3-Dihydroxybenzoate. (2S,3S)-2,3-Dihydro-2,3-dihydroxybenzoate + NAD+ <=> 2,3-Dihydroxybenzoate + NADH + H+ (R01505, EC 1.3.1.28). Catalysed by 2,3-dihydro-2,3-dihydroxybenzoate dehydrogenase: AWN88_09690.
  2,3-Dihydroxybenzoate => Enterochelin. 6 ATP + 3 2,3-Dihydroxybenzoate + 3 L-Serine <=> Enterochelin + 6 AMP + 6 Diphosphate (R07644, EC 6.3.2.14). Catalysed by bifunctional isochorismate lyase / aryl carrier protein: AWN88_09695; enterobactin synthetase component D / holo-[acyl-carrier protein] synthase: AWN88_09685, AWN88_02800; 2,3-dihydroxybenzoate---[aryl-carrier protein] ligase: entE (AWN88_09700); L-serine---[L-seryl-carrier protein] ligase: AWN88_09715.
